One subsystem of 1267754.3 (emmamglass/PATHGENN), a genome-scale metabolic model of Corynebacterium urealyticum DSM 7111: 17 reactions and 16 genes.
The model file names no subsystems; reactions are grouped by the subsystem or pathway that their identifiers have in BiGG, VMH, KEGG or MetaCyc, so a group may be only a fragment of its pathway.
The model names genes by KEGG entries, such as hlc:CHINAEXTREME06580. These are probably homologs, not this organism's own genes.

1. R08774, EC 2.1.1.201
   S-Adenosyl-L-methionine + 2-Polyprenyl-6-methoxy-1,4-benzoquinone <-> 2-Polyprenyl-3-methyl-6-methoxy-1,4-benzoquinone + S-Adenosyl-homocysteine + H+  (cytosol)
   Genes: hlc:CHINAEXTREME06580 or kqi:F1D05_16155 or cur:cu0263 or pfu:PF0728

2. S-Adenosyl-L-Methione:Demethylmenaquinone Methyltransferase, EC 2.1.1.163
   2dmmq7 + S-Adenosyl-L-methionine <-> mql7 + S-Adenosyl-homocysteine + H+  (cytosol)
   Genes: hlc:CHINAEXTREME06580 or kqi:F1D05_16155 or cur:cu0263 or pfu:PF0728

3. S-adenosyl-L-methione:demethylmenaquinol methyltransferase, EC 2.1.1.163
   Demethylmenaquinol + S-Adenosyl-L-methionine <-> Menaquinol + S-Adenosyl-homocysteine + H+  (cytosol)
   Genes: hlc:CHINAEXTREME06580 or kqi:F1D05_16155 or cur:cu0263 or pfu:PF0728

4. Nadh:Menaquinone Oxidoreductase, EC 1.6.5.2
   NADH + H+ + mql7 <-> NAD + Menaquinol  (cytosol)
   Genes: stro:STRMOE7_21900 or pact:CA264_10595

5. rxn03397_c, EC 2.1.1.201
   2-Octaprenyl-6-methoxy-1,4-benzoquinone + S-Adenosyl-L-methionine -> 2-Octaprenyl-3-methyl-6-methoxy-1,4-benzoquinone + S-Adenosyl-homocysteine + H+  (cytosol)
   Genes: hlc:CHINAEXTREME06580 or kqi:F1D05_16155 or cur:cu0263 or pfu:PF0728

6. RXN-2562, EC 2.1.1.95
   delta-Tocopherol + S-Adenosyl-L-methionine -> beta-Tocopherol + S-Adenosyl-homocysteine + H+  (cytosol)
   Genes: mmt:Metme_4393

7. S-adenosyl-L-methionine:gamma-tocopherol 5-O-methyltransferase, EC 2.1.1.95
   gamma-Tocopherol + S-Adenosyl-L-methionine -> Vitamin E + S-Adenosyl-homocysteine + H+  (cytosol)
   Genes: mmt:Metme_4393

8. (1R,6R)-6-hydroxy-2-succinylcyclohexa-2,4-diene-1-carboxylate hydrolyase (2-succinylbenzoate-forming), EC 4.2.1.113
   SHCHC -> H2O + Succinylbenzoate  (cytosol)
   Genes: cua:CU7111_0261

9. O-Succinylbenzoate:CoA ligase (AMP-forming), EC 6.2.1.26
   Succinylbenzoate + ATP + CoA -> Succinylbenzoyl-CoA + PPi + AMP + H+  (cytosol)
   Genes: cua:CU7111_0258

10. Naphthoate Synthase, EC 4.1.3.36
   H+ + Succinylbenzoyl-CoA <-> H2O + 1,4-Dihydroxy-2-naphthoyl-CoA  (cytosol)
   Genes: cur:cu0255

11. 1,4-dihydroxy-2-naphthoyl-CoA hydrolase, EC 3.1.2.28
   1,4-Dihydroxy-2-naphthoyl-CoA + H2O -> 1-4-Dihydroxy-2-naphthoate + CoA + H+  (cytosol)
   Genes: cur:cu1064

12. rxn04673, EC 2.5.1.-
   Phytyl diphosphate + 1-4-Dihydroxy-2-naphthoate -> Demethylphylloquinone + CO2 + PPi + 2 H+  (cytosol)
   Genes: cua:CU7111_0250

13. rxn04674, EC 2.1.1.163
   Demethylphylloquinone + S-Adenosyl-L-methionine -> Vitamin K1 + S-Adenosyl-homocysteine + H+  (cytosol)
   Genes: hlc:CHINAEXTREME06580 or kqi:F1D05_16155 or cur:cu0263 or pfu:PF0728

14. Tyrosine Transaminase, EC 2.6.1.1, 2.6.1.5, 2.6.1.57
   L-Tyrosine + 2-Oxoglutarate <-> L-Glutamate + p-hydroxyphenylpyruvate  (cytosol)
   Genes: cua:CU7111_1860 or cur:cu1175

15. chorismate pyruvate-lyase (4-hydroxybenzoate-forming), EC 4.1.3.40
   4-Hydroxybenzoate + Pyruvate -> Chorismate  (cytosol)

16. Menf, EC 5.4.4.2, 5.4.99.6
   Chorismate <-> Isochorismate  (cytosol)
   Genes: cua:CU7111_0753

17. Sephchc Synthase, EC 2.2.1.9
   2-Oxoglutarate + H+ + Isochorismate -> 2-Succinyl-5-enolpyruvyl-6-hydroxy-3-cyclohexene-1-carboxylate + CO2  (cytosol)
   Genes: cua:CU7111_0264

Genes: cua:CU7111_0753, hlc:CHINAEXTREME06580, kqi:F1D05_16155, cur:cu0263, pfu:PF0728, cur:cu1064, cua:CU7111_0250, mmt:Metme_4393, cua:CU7111_0258, cua:CU7111_0261, cua:CU7111_1860, cur:cu1175, stro:STRMOE7_21900, pact:CA264_10595, cur:cu0255, cua:CU7111_0264

Subsystem: Ubiquinone and other terpenoid-quinone biosynthesis